Path2Models BMID000000141005: Thiamine metabolism
Organism: Pseudoxanthomonas spadix (strain BD-a59)
7 reactions and 7 genes.
The model assigns no subsystems; reactions are grouped by the KEGG pathway of their KEGG reaction, so a group may be only a fragment of its pathway. Arrows are two-way because the pipeline did not curate directions.

1. L-cysteine:[ThiI] sulfurtransferase, EC 2.8.1.7
   L-cysteine zwitterion + [Enzyme]-cysteine <=> L-alanine zwitterion + [Enzyme]-S-sulfanylcysteine  (intracellular)
   Genes: DSC_05790

2. 2-methyl-4-amino-5-hydroxymethylpyrimidine-diphosphate:4-methyl-5-(2-phosphoethyl)-thiazole 2-methyl-4-aminopyridine-5-methenyltransferase, EC 2.5.1.3
   H(+) + 2-Methyl-4-amino-5-hydroxymethylpyrimidine diphosphate + 4-methyl-5-(2-phosphonatooxyethyl)thiazole(2-) <=> diphosphate(3-) + thiamine(1+) monophosphate(2-)  (intracellular)
   Genes: DSC_03465 or MetaCyc_GH5V_497_MONOMER

3. ATP:thiamin-phosphate phosphotransferase, EC 2.7.4.16
   ATP + thiamine(1+) monophosphate(2-) <=> ADP + Thiamine diphosphate  (intracellular)
   Genes: DSC_02810 or MetaCyc_GH5V_366_MONOMER

4. Thiamin diphosphate phosphohydrolase, EC 3.6.1.15
   H2O + Thiamine diphosphate <=> H(+) + thiamine(1+) monophosphate(2-) + phosphate  (intracellular)
   Genes: DSC_02810

5. 1-Deoxy-D-xylulose-5-phosphate pyruvate-lyase (carboxylating), EC 2.2.1.7
   H(+) + pyruvate + D-glyceraldehyde 3-phosphate <=> CO(2) + 1-deoxy-D-xylulose 5-phosphate(2-)  (intracellular)
   Genes: DSC_06285 or MetaCyc_GH5V_1064_MONOMER

6. ATP:4-methyl-5-(2-hydroxyethyl)-thiazole 2-phosphotransferase, EC 2.7.1.50
   H(+) + ADP + 4-methyl-5-(2-phosphonatooxyethyl)thiazole(2-) <=> ATP + 5-(2-hydroxyethyl)-4-methylthiazole  (intracellular)
   Genes: MetaCyc_GH5V_497_MONOMER

7. 2-(2-carboxy-4-methylthiazol-5-yl)ethyl phosphate isomerase, EC 5.3.99.10
   2-(2-carboxy-4-methylthiazol-5-yl)ethyl phosphate <=> (R,Z)- 2-(2-carboxy-4-methylthiazol-5(2H)-ylidene)ethyl phosphate  (intracellular)